One subsystem of KBase model GCF_000968535.2, a genome-scale metabolic model of Methylotuvimicrobium alcaliphilum 20Z: 10 reactions and 10 genes.
The model file names no subsystems; reactions are grouped by the subsystem or pathway that their identifiers have in BiGG, VMH, KEGG or MetaCyc, so a group may be only a fragment of its pathway.

- NAD + Glycerate <-> NADH + H+ + Tartronate semialdehyde in the cytosol. (R)-Glycerate:NAD+ oxidoreductase (EC 1.1.1.60), encoded by MEALZ_RS14145 and MEALZ_RS16690.
- Hydroxypyruvate <-> Tartronate semialdehyde in the cytosol. hydroxypyruvate aldose-ketose-isomerase (EC 5.3.1.22), encoded by MEALZ_RS14150.
- NADP + Glycerate <-> NADPH + H+ + Tartronate semialdehyde in the cytosol. (R)-Glycerate:NADP+ oxidoreductase (EC 1.1.1.60), encoded by MEALZ_RS14145 and MEALZ_RS16690.
- 2 H2O2 -> 2 H2O + O2 in the cytosol. hydrogen-peroxide:hydrogen-peroxide oxidoreductase (EC 1.11.1.21, 1.11.1.6), encoded by MEALZ_RS12550.
- 4-Hydroxy-2-oxoglutarate <-> Pyruvate + Glyoxalate in the cytosol. 4-hydroxy-2-oxoglutarate glyoxylate-lyase (pyruvate-forming) (EC 4.1.3.16, 4.1.3.42), encoded by MEALZ_RS06645.
- Malyl-CoA <-> Acetyl-CoA + Glyoxalate in the cytosol. (3S)-3-carboxy-3-hydroxypropanoyl-CoA glyoxylate-lyase (acetyl-CoA-forming) (EC 4.1.3.24), encoded by MEALZ_RS15700.
- NAD + Formate -> NADH + CO2 in the cytosol. Formate:NAD+ oxidoreductase (EC 1.17.1.9, 1.2.1.2), encoded by MEALZ_RS01075 and MEALZ_RS09280.
- H2O + NAD + Glycolaldehyde -> NADH + 2 H+ + Glycolate in the cytosol. glycolaldehyde:NAD+ oxidoreductase (EC 1.2.1.21), no gene assigned.
- O2 + Glycolate -> H2O2 + Glyoxalate in the cytosol. Glycolate:oxygen 2-oxidoreductase (EC 1.1.3.15), encoded by MEALZ_RS08170 and MEALZ_RS11460.
- ADP + Phosphate + Malyl-CoA -> ATP + CoA + L-Malate in the cytosol. (S)-Malate:CoA ligase (ADP-forming) (EC 6.2.1.9), no gene assigned.

Subsystem: Glyoxylate and dicarboxylate metabolism